Pathway: Homologous recombination - Variovorax paradoxus EPS
KEGG pathway vpe03440
Organism: Variovorax paradoxus EPS (Prokaryotes > Bacteria > Betaproteobacteria > Variovorax)
Genes are placed on KEGG's reference pathway by orthology. The organism may not use every step.
Class: Genetic Information Processing > Replication and repair

Homologous recombination (HR) is essential for the accurate repair of DNA double-strand breaks (DSBs), potentially lethal lesions. HR takes place in the late S-G2 phase of the cell cycle and involves the generation of a single-stranded region of DNA, followed by strand invasion, formation of a Holliday junction, DNA synthesis using the intact strand as a template, branch migration and resolution. It is investigated that RecA/Rad51 family proteins play a central role. The breast cancer susceptibility protein Brca2 and the RecQ helicase BLM (Bloom syndrome mutated) are tumor suppressors that maintain genome integrity, at least in part, through HR.

Genes
* Varpa_1288: single-stranded-DNA-specific exonuclease RecJ [K07462; EC 3.1.-.-]
* Varpa_0398: single-strand binding protein [K03111]
* Varpa_1545: DNA repair protein RecO [K03584]
* Varpa_2507: recombination protein RecR [K06187]
* Varpa_5921: recA protein [K03553]
* Varpa_1682: DNA polymerase I [K02335; EC 2.7.7.7]
* Varpa_5293: Holliday junction DNA helicase RuvA [K03550]
* Varpa_5284: Holliday junction DNA helicase RuvB [K03551; EC 5.6.2.4]
* Varpa_0987: crossover junction endodeoxyribonuclease RuvC [K01159; EC 3.1.21.10]
* Varpa_5786: ATP-dependent DNA helicase RecG [K03655; EC 5.6.2.4]
* Varpa_3536: DNA polymerase III, alpha subunit [K02337; EC 2.7.7.7]
* Varpa_0002: DNA polymerase III, beta subunit [K02338; EC 2.7.7.7]
* Varpa_2505: DNA polymerase III, subunits gamma and tau [K02343; EC 2.7.7.7]
* Varpa_0448: DNA polymerase III, delta subunit [K02340; EC 2.7.7.7]
* Varpa_3102: DNA-directed DNA polymerase [K02341; EC 2.7.7.7]
* Varpa_3743: DNA polymerase III, epsilon subunit [K02342; EC 2.7.7.7]
* Varpa_2830: DNA polymerase III chi subunit HolC [K02339; EC 2.7.7.7]
* Varpa_0745: primosomal protein N' [K04066; EC 5.6.2.4]
* Varpa_2080: single-strand binding protein/Primosomal replication protein n [K02686]
